SRR9220462.asm1 (Gibbons-Lab/2021_microbiome_course_data): Fatty acid activation
Organism: an organism or community that the file does not name
5 reactions and 1 gene.
The model file names no subsystems; reactions are grouped by the subsystem or pathway that their identifiers have in BiGG, VMH, KEGG or MetaCyc, so a group may be only a fragment of its pathway.

reaction | equation | compartment | EC | gene rule | PMID
FACOAL160: Fatty acid  CoA ligase  hexadecanoate | ATP + CoA + Hexadecanoate (n-C16:0) -> AMP + Palmitoyl-CoA (n-C16:0CoA) + Diphosphate | cytosol | 6.2.1.3 | k141_124_38 | -
FACOAL161: Fatty acid  CoA ligase  hexadecenoate | ATP + CoA + Hexadecenoate (n-C16:1) -> AMP + Hexadecenoyl-CoA (n-C16:1CoA) + Diphosphate | cytosol | - | k141_124_38 | -
FACOAL180: Fatty acid  CoA ligase  octadecanoate | ATP + CoA + Octadecanoate (n-C18:0) -> AMP + Diphosphate + Stearoyl-CoA (n-C18:0CoA) | cytosol | 6.2.1.3 | k141_124_38 | -
FACOAL181: Fatty acid  CoA ligase  octadecenoate | ATP + CoA + Octadecenoate (n-C18:1) -> AMP + Octadecenoyl-CoA (n-C18:1CoA) + Diphosphate | cytosol | - | k141_124_38 | -
FACOAL80: Fatty-acid--CoA ligase (octanoate) | ATP + CoA + Octanoate (n-C8:0) -> AMP + Octanoyl-CoA (n-C8:0CoA) + Diphosphate | cytosol | 6.2.1.3 | k141_124_38 | -